One subsystem of The Consensus Genome-Scale Metabolic Model of Yeast (hongzhonglu/digital_cell_course), a genome-scale metabolic model of Saccharomyces cerevisiae S288C: 12 reactions and 8 genes.

1. hydroxymethylglutaryl CoA synthase, EC 2.3.3.10
   acetoacetyl-CoA + acetyl-CoA + H2O → 3-hydroxy-3-methylglutaryl-CoA + CoA + H+  (cytoplasm)
   Genes: ERG13 [YML126C]
   Note: alternative MetaNetX ID MNXR100660 (PR #220)

2. hydroxymethylglutaryl CoA reductase, EC 1.1.1.34
   3-hydroxy-3-methylglutaryl-CoA + 2 H+ + 2 NADPH → (R)-mevalonate + CoA + 2 NADP(+)  (cytoplasm)
   Genes: HMG2 [YLR450W] or HMG1 [YML075C]
   Note: alternative MetaNetX ID MNXR100659 (PR #220)

3. mevalonate kinase (atp), EC 2.7.1.36
   (R)-mevalonate + ATP → (R)-5-phosphomevalonic acid + ADP + H+  (cytoplasm)
   Genes: ERG12 [YMR208W]

4. phosphomevalonate kinase, EC 2.7.4.2
   (R)-5-phosphomevalonic acid + ATP → (R)-5-diphosphomevalonic acid + ADP  (cytoplasm)
   Genes: ERG8 [YMR220W]

5. mevalonate pyrophoshate decarboxylase, EC 4.1.1.33
   (R)-5-diphosphomevalonic acid + ATP → ADP + CO2 + isopentenyl diphosphate + phosphate  (cytoplasm)
   Genes: MVD1 [YNR043W]

6. dimethylallyltranstransferase, EC 2.5.1.1, 2.5.1.10
   isopentenyl diphosphate + prenyl diphosphate(3-) → diphosphate + geranyl diphosphate  (cytoplasm)
   Genes: ERG20 [YJL167W]

7. geranyltranstransferase, EC 2.5.1.1, 2.5.1.10
   geranyl diphosphate + isopentenyl diphosphate → farnesyl diphosphate + diphosphate  (cytoplasm)
   Genes: ERG20 [YJL167W]

8. isopentenyl-diphosphate D-isomerase, EC 5.3.3.2
   isopentenyl diphosphate ⇌ prenyl diphosphate(3-)  (cytoplasm)
   Genes: IDI1 [YPL117C]

9. mevalonate kinase (ctp), EC 2.7.1.36
   (R)-mevalonate + CTP → (R)-5-phosphomevalonic acid + CDP + H+  (cytoplasm)
   Genes: ERG12 [YMR208W]

10. mevalonate kinase (gtp), EC 2.7.1.36
   (R)-mevalonate + GTP → (R)-5-phosphomevalonic acid + GDP + H+  (cytoplasm)
   Genes: ERG12 [YMR208W]

11. mevalonate kinase (UTP), EC 2.7.1.36
   (R)-mevalonate + UTP → (R)-5-phosphomevalonic acid + H+ + UDP  (cytoplasm)
   Genes: ERG12 [YMR208W]

12. hydroxymethylglutaryl CoA synthase, EC 2.3.3.10
   acetoacetyl-CoA + acetyl-CoA + H2O → 3-hydroxy-3-methylglutaryl-CoA + CoA + H+  (mitochondrion)
   Genes: ERG13 [YML126C]

Genes: ERG20, HMG2, HMG1, ERG13, IDI1, ERG12, MVD1, ERG8

Subsystem: Terpenoid backbone biosynthesis